W289_S348.asm1 (Gibbons-Lab/2023_cdiff_venturelli): Inorganic Ion Transport and Metabolism
Organism: an organism or community that the file does not name
23 reactions and 10 genes.
The model file names no subsystems; reactions are grouped by the subsystem or pathway that their identifiers have in BiGG, VMH, KEGG or MetaCyc, so a group may be only a fragment of its pathway.

1. Cadmium (+2) transport in via permease (no H+) (CD2tpp)
   Cadmium [periplasm] => Cadmium [cytosol]
   Rhea 28707, 28708; MetaNetX MNXR96499

2. Cobalt transport in via permease (no H+) (COBALT2tpp)
   Co2+ [periplasm] => Co2+ [cytosol]
   Rhea 28578, 28579; MetaNetX MNXR96821

3. FMNH2-dependent monooxygenase (methanesulfonate) (FDMO2), EC 1.14.14.34, 1.14.14.5
   Reduced FMN + Methanesulfonate + O2 => Formaldehyde + FMN C17H19N4O9P + H2O + H+ + Sulfite  (cytosol)
   Rhea 29307, 29308; KEGG R10206; MetaNetX MNXR99487

4. Iron (+2) transport in via permease (no H+) (FE2tpp)
   Fe2+ [periplasm] => Fe2+ [cytosol]
   Rhea 28486, 28487; MetaNetX MNXR99505

5. Hydrogen sulfide oxidation (H2SO)
   Hydrogen sulfide + 2 O2 => 2 H+ + Sulfate  (cytosol)
   Genes: none (spontaneous)
   MetaNetX MNXR100493

6. Potassium ABC transporter (periplasm) (Kabcpp), EC 3.6.3.10, 3.6.3.12
   ATP [cytosol] + H2O [cytosol] + Potassium [periplasm] => ADP [cytosol] + H+ [cytosol] + Potassium [cytosol] + Phosphate [cytosol]
   Genes: W289_S348_k141_11_203
   Rhea 16777, 16778; MetaNetX MNXR100657

7. Nitrious oxide transport (diffusion) (N2Otpp)
   Nitrous oxide [periplasm] <=> Nitrous oxide [cytosol]
   Genes: none (spontaneous)
   MetaNetX MNXR101797

8. Ammonia reversible transport (periplasm) (NH4tpp)
   Ammonium [periplasm] <=> Ammonium [cytosol]
   Genes: none (spontaneous)
   Rhea 28747, 28748; MetaNetX MNXR101950

9. Nickel transport via ABC system (uptake, periplasm) (NI2uabcpp), EC 3.6.3.24
   ATP [cytosol] + H2O [cytosol] + Nickel [periplasm] => ADP [cytosol] + H+ [cytosol] + Nickel [cytosol] + Phosphate [cytosol]
   Genes: W289_S348_k141_4_231
   Rhea 15557, 15558; MetaNetX MNXR101959

10. O2 transport via diffusion (periplasm) (O2tpp)
   O2 [periplasm] <=> O2 [cytosol]
   Genes: none (spontaneous)
   MetaNetX MNXR102090

11. Salmochelin S4 Fe III transport via ABC system periplasm (SALCHS4FEabcpp)
   ATP [cytosol] + H2O [cytosol] + Salmochelin-S4-Fe-III [periplasm] => ADP [cytosol] + H+ [cytosol] + Phosphate [cytosol] + Salmochelin-S4-Fe-III [cytosol]
   Genes: W289_S348_k141_59_95
   MetaNetX MNXR104256

12. Salmochelin S4 Fe III reduction Fe III unloading (SALCHS4FER1)
   Flavin adenine dinucleotide reduced + 2 Salmochelin-S4-Fe-III => Flavin adenine dinucleotide oxidized + 2 Fe2+ + 4 H+ + 2 Salmochelin-S4  (cytosol)
   MetaNetX MNXR104253

13. Salmochelin S4 transport secretion periplasm (SALCHS4tex)
   H+ [periplasm] + Salmochelin-S4 [periplasm] => H+ [cytosol] + Salmochelin-S4 [extracellular space]
   MetaNetX MNXR104261

14. Selenite transport via diffusion, cytosol (SELTt)
   Selenite [extracellular space] <=> Selenite [cytosol]
   Rhea 34891, 34892; MetaNetX MNXR104325

15. Selenatenate transport via ABC system (periplasm) (SELabcpp)
   ATP [cytosol] + H2O [cytosol] + Selenate [periplasm] => ADP [cytosol] + H+ [cytosol] + Phosphate [cytosol] + Selenate [cytosol]
   Genes: W289_S348_k141_34_366 or W289_S348_k141_6_15

16. Selenate reductase (SELR)
   Menaquinol 8 + Selenate => H2O + Menaquinone 8 + Selenite  (cytosol)
   Genes: W289_S348_k141_42_105 or W289_S348_k141_42_16
   Rhea 34939, 34940; MetaNetX MNXR104323

17. Sulfate transport via ABC system (periplasm) (SULabcpp), EC 3.6.3.25
   ATP [cytosol] + H2O [cytosol] + Sulfate [periplasm] => ADP [cytosol] + H+ [cytosol] + Phosphate [cytosol] + Sulfate [cytosol]
   Genes: W289_S348_k141_14_20 or W289_S348_k141_4_15 or W289_S348_k141_6_15
   Rhea 10192, 10193; MetaNetX MNXR104655

18. Thiosulfate transport via ABC system (periplasm) (TSULabcpp), EC 3.6.3.25
   ATP [cytosol] + H2O [cytosol] + Thiosulfate [periplasm] => ADP [cytosol] + H+ [cytosol] + Phosphate [cytosol] + Thiosulfate [cytosol]
   Genes: W289_S348_k141_14_20 or W289_S348_k141_6_15
   Rhea 29871, 29872; MetaNetX MNXR104964

19. Zinc transport in via permease (no H+) (ZN2tpp)
   Zinc [periplasm] => Zinc [cytosol]
   Rhea 29351, 29352; MetaNetX MNXR105280

20. Cuprous Oxidase (Cu+1) (CU1Opp), EC 1.16.3
   4 Cu+ + 4 H+ + O2 => 4 Copper + 2 H2O  (periplasm)
   Rhea 30083, 30084; MetaNetX MNXR96948

21. Copper transport in via permease (no H+) (CU2tpp)
   Copper [periplasm] => Copper [cytosol]
   Rhea 28703, 28704; MetaNetX MNXR96951

22. Chloride transport out via proton antiport (2:1) (periplasm) (CLt3_2pp)
   2 Chloride [cytosol] + H+ [periplasm] => 2 Chloride [periplasm] + H+ [cytosol]
   Genes: W289_S348_k141_9_24
   Rhea 29567, 29568; MetaNetX MNXR96796

23. Chloride ion transport in via diffusion (periplasm) (CLtipp)
   Chloride [periplasm] => Chloride [cytosol]